1496.897 (emmamglass/PATHGENN): Amino sugar and nucleotide sugar metabolism
Organism: Clostridioides difficile
17 reactions and 27 genes.
The model file names no subsystems; reactions are grouped by the subsystem or pathway that their identifiers have in BiGG, VMH, KEGG or MetaCyc, so a group may be only a fragment of its pathway.
Gene identifiers with a prefix, such as cdf:CD630_31030, appear to be sequence matches in KEGG and can belong to other species.

reaction | equation | compartment | EC | gene rule | PMID
rxn15746_c: Protein-N(pai)-phosphohistidine:sugar N(pai)-phosphotransferase | N-Acetylmuramate + Protein N-pros-phosphohistidine <=> 2-acetamido-3-O-[(1R)-1-carboxylatoethyl]-2-deoxy-6-O-phosphonato-beta-D-glucopyranose + Protein histidine | cytosol | 2.7.1.69 | cdf:CD630_31030 or cdf:CD630_30270 or pdc:CDIF630_03341 or cdc:CD196_2357 or rto:RTO_30100 | -
rxn15535_c: Protein-N(pai)-phosphohistidine:sugar N(pai)-phosphotransferase | N-Acetyl-beta-D-glucosamine + Protein N-pros-phosphohistidine <=> N-Acetyl-D-glucosamine 6-phosphate + Protein histidine | cytosol | 2.7.1.69 | cdc:CD196_2881 | -
rxn01506_c: N-Acetyl-D-glucosamine 6-phosphate 2-epimerase | N-Acetyl-D-glucosamine 6-phosphate <=> N-Acetylmannosamine 6-phosphate | cytosol | 5.1.3.9 | cdf:CD630_22410 or len:LEP3755_23670 or noe:CLI64_15455 | -
rxn01484_c: N-Acetyl-D-glucosamine-6-phosphate amidohydrolase | H2O + N-Acetyl-D-glucosamine 6-phosphate <=> Acetate + D-Glucosamine phosphate | cytosol | 3.5.1.25 | tto:Thethe_02000 or ocn:CUC15_17055 or cdc:CD196_0886 or cdf:CD630_34530 | -
rxn15061_c: D-Glucosamine-6-Phosphate Aminohydrolase (Ketol Isomerizing) | H2O + D-Glucosamine phosphate <=> NH3 + 6-O-phosphonato-beta-D-fructofuranose | cytosol | 3.5.99.6 | cdf:CD630_10110 or tit:Thit_0985 | -
rxn31936_c: Atp:D-Glucosamine 6-Phosphotransferase | GLUM + ATP <=> ADP + H+ + D-Glucosamine phosphate | cytosol | 2.7.1.1, 2.7.1.8 | palb:EJC50_28960 or soh:D1869_12900 | -
rxn32450_c: Phosphoglucosamine Mutase | D-Glucosamine phosphate <=> D-Glucosamine1-phosphate | cytosol | 5.4.2.10 | cdf:CD630_01190 | -
rxn30020_c: Glucosamine-1-Phosphate N-Acetyltransferase | D-Glucosamine1-phosphate + Acetyl-CoA => CoA + H+ + N-Acetyl-D-glucosamine1-phosphate | cytosol | 2.3.1.157 | cdf:CD630_35150 | -
rxn30068_c: Udp-N-Acetylglucosamine Diphosphorylase | N-Acetyl-D-glucosamine1-phosphate + UTP <=> PPi + UDP-N-acetylglucosamine | cytosol | 2.7.7.23 | cdf:CD630_35150 | -
rxn00461_c: Phosphoenolpyruvate:Udp-N-Acetyl-D-Glucosamine 1-Carboxyvinyl-Transferase | UDP-N-acetylglucosamine + Phosphoenolpyruvate => UDP-N-acetylglucosamine enolpyruvate + Phosphate | cytosol | 2.5.1.7 | sox:TM7x_02965 or pdc:CDIF630_00239 | -
rxn02285_c: UDP-N-acetylmuramate:NADP+ oxidoreductase | NADP + UDP-MurNAc <=> NADPH + H+ + UDP-N-acetylglucosamine enolpyruvate | cytosol | 1.1.1.158, 1.3.1.98 | cdf:CD630_34020 | -
rxn02284_c: UDP-N-acetylmuramate:NADP+ oxidoreductase | UDP-MurNAc + NAD <=> NADH + H+ + UDP-N-acetylglucosamine enolpyruvate | cytosol | 1.1.1.158, 1.3.1.98 | cdf:CD630_34020 | -
rxn16543_c: Udp-N-Acetylglucosamine Hydro-Lyase (Inverting; Udp-2-Acetamido-2,6-Dideoxy-Beta-L-Arabino-Hexos-4-Ulose-Forming) | UDP-N-acetylglucosamine => UDP-2-acetamido-2,6-dideoxy-beta-L-arabino-4-hexulose + H2O | cytosol | 4.2.1.115 | gah:GAH_01467 | -
rxn00297_c: UDP-N-acetyl-D-glucosamine 2-epimerase | UDP-N-acetylglucosamine <=> UDP-N-acetyl-D-mannosamine | cytosol | 5.1.3.14 | cdf:CD630_10330 | -
rxn15745_c: N-Acetylmuramate 6-Phosphate Hydro-Lyase (N-Acetyl-D-Glucosamine 6-Phosphate Forming) | 2-acetamido-3-O-[(1R)-1-carboxylatoethyl]-2-deoxy-6-O-phosphonato-beta-D-glucopyranose + H2O <=> D-Lactate + N-Acetyl-D-glucosamine 6-phosphate | cytosol | 4.2.1.126 | cdf:CD630_30460 | -
rxn15005_c: chitobiose N-acetylglucosaminohydrolase | Chitobiose + H2O <=> 2 N-Acetyl-beta-D-glucosamine | cytosol | 3.2.1.52 | abra:BN85314460 | -
rxn15267_c: N-Acetylneuraminate pyruvate-lyase (N-acetyl-D-mannosamine-forming) | 5-acetamido-3,5-dideoxy-D-glycero-beta-D-galacto-non-2-ulopyranosonate <=> N-Acetyl-D-mannosamine + Pyruvate | cytosol | 4.1.3.3 | cdf:CD630_22400 | -